Lachnobacterium_bovis_NK4B19_[LacbovNK4B19_FD]-draft (thh32/MiMiC2): glucosinolate biosynthesis from hexahomomethionine
Organism: Lachnobacterium bovis NK4B19
7 reactions and 3 genes.

1. L-Cysteine hydrogen-sulfide-lyase (deaminating; pyruvate-forming) (rxn00566_c0), EC 4.4.1.1, 4.2.1.15
   H2O + L-Cysteine => H+ + Pyruvate + NH3 + H2S  (cytosol)
   Genes: scaffold00012_44131_43052 or scaffold00012_42950_41805 or scaffold00040_4271_5530

2. L-Cystine L-Cysteine-lyase (deaminating) (rxn01735_c0), EC 4.4.1.1, 4.2.1.15
   H2O + L-Cystine <=> Pyruvate + NH3 + Thiocysteine  (cytosol)
   Genes: scaffold00012_44131_43052 or scaffold00012_42950_41805 or scaffold00040_4271_5530

3. Cystathionine L-homocysteine-lyase (deaminating) (rxn00950_c0), EC 4.4.1.13, 4.4.1.6, 4.4.1.8
   H2O + Cystathionine => Pyruvate + NH3 + Homocysteine  (cytosol)
   Genes: scaffold00012_42950_41805

4. Selenocystathionine L-homocysteine-lyase (deaminating) (rxn03379_c0), EC 4.4.1.13, 4.4.1.6, 4.4.1.8
   H2O + Selenocystathionine => Pyruvate + NH3 + Selenohomocysteine  (cytosol)
   Genes: scaffold00012_42950_41805

5. S-Alkyl-L-cysteine alkylthiol-lyase (deaminating) (rxn06282_c0), EC 4.4.1.13, 4.4.1.6, 4.4.1.8
   H2O + H+ + S-Alkyl-L-cysteine => Pyruvate + NH3 + Alkyl thiol  (cytosol)
   Genes: scaffold00012_42950_41805

6. RS-CH2-CH(NH3+)COO- thiol-lyase (deaminating) (rxn06404_c0), EC 4.4.1.13, 4.4.1.6, 4.4.1.8
   H2O + H+ + S-Aryl-L-cysteine => Pyruvate + NH3 + RSH  (cytosol)
   Genes: scaffold00012_42950_41805

7. L-cystathionine L-homocysteine-lyase (deaminating; pyruvate-forming) (rxn15166_c0), EC 4.4.1.13, 4.4.1.6, 4.4.1.8
   H2O + (2R)-2-azaniumyl-4-{[(2R)-2-azaniumyl-2-carboxylatoethyl]sulfanyl}butanoate => Pyruvate + NH3 + Homocysteine  (cytosol)
   Genes: scaffold00012_42950_41805